One subsystem of SK_OV_3_Zielinski_2017_core (PhysiCelldFBA/dfba_sbml_models), a genome-scale metabolic model of Homo sapiens: 8 reactions and 6 genes.
The model file names no subsystems; reactions are grouped by the subsystem or pathway that their identifiers have in BiGG, VMH, KEGG or MetaCyc, so a group may be only a fragment of its pathway.

1. arginase (m), EC 3.5.3.1
   L-Arginine + H2O -> Ornithine + Urea  (mitochondrion)
   Genes: ARG2

2. ornithine carbamoyltransferase, irreversible, EC 2.1.3.3
   Carbamoyl phosphate + Ornithine -> L-Citrulline + H+ + Phosphate  (mitochondrion)
   Genes: OTC

3. ornithine transaminase reversible (m), EC 2.6.1.13
   2-Oxoglutarate + Ornithine <-> L-Glutamate + L-Glutamate 5-semialdehyde  (mitochondrion)
   Genes: OAT

4. glutamate 5-kinase (m), EC 2.7.2.11
   ATP + L-Glutamate -> ADP + L-Glutamate 5-phosphate  (mitochondrion)
   Genes: ALDH18A1

5. glutamate-5-semialdehyde dehydrogenase (m), EC 1.2.1.41
   L-Glutamate 5-phosphate + H+ + NADPH -> L-Glutamate 5-semialdehyde + NADP+ + Phosphate  (mitochondrion)
   Genes: ALDH18A1

6. Urea transport via diffusion
   Urea [cytosol] <-> Urea [mitochondrion]
   Genes: AQP9

7. glycine amidinotransferase (c), EC 2.1.4.1
   L-Arginine + Glycine <-> Guanidinoacetate + Ornithine  (cytosol)
   Genes: GATM

8. HCO3 equilibration reaction, EC 4.2.1.1
   CO2 + H2O <-> H+ + Bicarbonate  (mitochondrion)

Subsystem: Urea cycle/amino group metabolism